One subsystem of Mergem of draft translated to metanetx (mergem v1.1.0) (natJimenez/eukaryo_methods), a genome-scale metabolic model of an organism or community that the file does not name: 5 reactions and 3 genes.
The model file names no subsystems; reactions are grouped by the subsystem or pathway that their identifiers have in BiGG, VMH, KEGG or MetaCyc, so a group may be only a fragment of its pathway.

- 2 ATP + L-glutamine + hydrogencarbonate + H2O → L-glutamate + carbamoyl phosphate + 2 ADP + phosphate + 2 H+ in the cytosol. carbamoyl phosphate synthetase, encoded by gp_EGV__NINE____ONE____NINE____FOUR____TWO______FOUR____SIX______ONE__ or gp_EGV__NINE____FIVE____EIGHT____SEVEN____ONE______FOUR____SIX______ONE__.
- carbamoyl phosphate + L-aspartate ⇌ H+ + N-carbamoyl-L-aspartate + phosphate in the cytosol. aspartate carbamoyltransferase, encoded by gp_EGV__NINE____FIVE____EIGHT____SEVEN____ONE______FOUR____SIX______ONE__.
- (S)-dihydroorotate + H2O ⇌ H+ + N-carbamoyl-L-aspartate in the cytosol. dihydroorotase, encoded by gp_EGV__NINE____FIVE____EIGHT____SEVEN____ONE______FOUR____SIX______ONE__.
- diphosphate + orotidine 5'-phosphate ⇌ 5-phospho-α-D-ribose 1-diphosphate + orotate in the cytosol. orotate phosphoribosyltransferase, encoded by gp_EGV__NINE____SIX____FOUR____ZERO____FIVE______FOUR____SIX______ONE__.
- H+ + orotidine 5'-phosphate → CO2 + UMP in the cytosol. orotidine-5'-phosphate decarboxylase, encoded by gp_EGV__NINE____SIX____FOUR____ZERO____FIVE______FOUR____SIX______ONE__.

Subsystem: UMP biosynthesis II